iJL208 with inactive CHTNDAe (jclachance/iJL208): Inorganic Ion Transport and Metabolism
Organism: an organism or community that the file does not name
14 reactions and 11 genes.

reaction | equation | compartment | EC | gene rule | PMID
COabc: Cobalt transport via ABC system | ATP [cytosol] + Co2+ [extracellular space] + H2O [cytosol] -> ADP [cytosol] + Co2+ [cytosol] + H+ [cytosol] + Phosphate [cytosol] | several | - | Mfl152 and Mfl153 and cbiQ [Mfl154] | -
Clt: chlorideion transport out via diffusion | Chloride [extracellular space] <-> Chloride [cytosol] | several | - | - | -
Cut1: Copper export via ATPase | ATP [cytosol] + Cu2+ [cytosol] + H2O [cytosol] -> ADP [cytosol] + Cu2+ [extracellular space] + H+ [cytosol] + Phosphate [cytosol] | several | 3.6.3, 3.6.3.4 | mgtA [Mfl356] | - Closed in the default model.
Kt2r: potassium reversible transport  via proton symport | H+ [extracellular space] + potassium [extracellular space] <-> H+ [cytosol] + potassium [cytosol] | several | - | Mfl165 and Mfl164 | -
MG2abc: magnesium transport via ABC system | ATP [cytosol] + H2O [cytosol] + magnesium [extracellular space] -> ADP [cytosol] + H+ [cytosol] + magnesium [cytosol] + Phosphate [cytosol] | several | 3.6.3.2 | Mfl217 or mgtA [Mfl496] or mgtA [Mfl356] | -
NH4t: Ammonia reversible transport | Ammonium [extracellular space] <-> Ammonium [cytosol] | several | - | - | -
PIabc: phosphate transport via ABC system | ATP [cytosol] + H2O [cytosol] + Phosphate [extracellular space] -> ADP [cytosol] + H+ [cytosol] + 2 Phosphate [cytosol] | several | 3.6.3.27 | Mfl233 and Mfl234 and pstB [Mfl235] | -
PPA: inorganic diphosphatase | H2O + Diphosphate -> H+ + 2 Phosphate | cytosol | 3.6.1.1 | ppa [Mfl544] | -
ZNabc: Zinc transport via ABC system | ATP [cytosol] + H2O [cytosol] + Zinc [extracellular space] -> ADP [cytosol] + H+ [cytosol] + Phosphate [cytosol] + Zinc [cytosol] | several | 3.6.3.5 | - | -
ca2t: Calcium transport | Calcium [extracellular space] <-> Calcium [cytosol] | several | - | - | -
mn2t: Mn2+ transport | Mn2+ [extracellular space] <-> Mn2+ [cytosol] | several | - | - | -
mobdt: Molybdate transport | Molybdate [extracellular space] <-> Molybdate [cytosol] | several | - | - | -
na1t: Sodium transport | Sodium [extracellular space] <-> Sodium [cytosol] | several | - | - | -
ni2t: Nickel transport | Nickel [extracellular space] <-> Nickel [cytosol] | several | - | Mfl217 | -

Genes: Mfl152, Mfl153, cbiQ, mgtA, Mfl165, Mfl164, Mfl217, Mfl233, Mfl234, pstB, ppa